SGB_021 (petemeng/metagenomics-best-practices): sucrose biosynthesis III
Organism: an organism or community that the file does not name
7 reactions and 2 genes.

1. D-glucose-6-phosphate aldose-ketose-isomerase, EC 5.3.1.9
   D-glucose-6-phosphate <-> D-fructose-6-phosphate  (cytosol)
   Genes: SGB_021__k141_41855_12
   KEGG R00771; MetaNetX MNXR106678

2. UDPglucose:D-fructose-6-phosphate 2-alpha-D-glucosyltransferase, EC 2.4.1.14
   UDP-glucose + D-fructose-6-phosphate -> UDP + 6-Phosphosucrose  (cytosol)
   Genes: SGB_021__k141_37767_3
   MetaNetX MNXR106673

3. sucrose-6F-phosphate phosphohydrolase, EC 3.1.3.24
   H2O + 6-Phosphosucrose -> Phosphate + Sucrose  (cytosol)
   Genes: SGB_021__k141_37767_3
   KEGG R00805, R06211; MetaNetX MNXR104499

4. UDP-glucose:D-fructose-6-phosphate 2-alpha-D-glucosyltransferase, EC 2.4.1.14
   UDP-glucose + 6-O-phosphonato-beta-D-fructofuranose <-> UDP + 6-Phosphosucrose  (cytosol)
   Genes: SGB_021__k141_37767_3

5. beta-D-Glucose 6-phosphate ketol-isomerase, EC 5.3.1.9
   beta-D-Glucose 6-phosphate <-> D-fructose-6-phosphate  (cytosol)
   Genes: SGB_021__k141_41855_12

6. alpha-D-Glucose 6-phosphate ketol-isomerase, EC 5.3.1.9
   D-glucose-6-phosphate <-> beta-D-Glucose 6-phosphate  (cytosol)
   Genes: SGB_021__k141_41855_12

7. alpha-D-Glucose 6-phosphate ketol-isomerase, EC 5.3.1.9
   6-O-phosphonato-alpha-D-glucopyranose <-> 6-O-phosphonato-beta-D-fructofuranose  (cytosol)
   Genes: SGB_021__k141_41855_12

Genes: SGB_021__k141_37767_3, SGB_021__k141_41855_12